One subsystem of Path2Models BMID000000140648, a genome-scale metabolic model of Rickettsia amblyommii (strain GAT-30V): 1 reaction and 1 gene.
The model assigns no subsystems; reactions are grouped by the KEGG pathway of their KEGG reaction, so a group may be only a fragment of its pathway. Arrows are two-way because the pipeline did not curate directions.

- a 1,2-diacylglycerol-3-phosphate + CoA ⇌ 1-acyl-sn-glycerol 3-phosphate + acyl-CoA in the intracellular. acyl-CoA:1-acyl-sn-glycerol-3-phosphate 2-O-acyltransferase (EC 2.3.1.51), encoded by MCE_05385.

Subsystem: Glycerolipid metabolism